One subsystem of Lactobacillus plantarum strain Nizo2263 (Tjmoutinho/Lactobacillus), a genome-scale metabolic model of Lactiplantibacillus plantarum: 7 reactions and 5 genes.
The model file names no subsystems; reactions are grouped by the subsystem or pathway that their identifiers have in BiGG, VMH, KEGG or MetaCyc, so a group may be only a fragment of its pathway.

1. UDP-N-acetylmuramoyl-L-alanyl-D-glutamate:L-lysine gamma-ligase (ADP-forming), EC 6.3.2.7
   ATP + L-Lysine + UDP-N-acetylmuramoyl-L-alanyl-D-glutamate <-> ADP + Phosphate + H+ + UDP-N-acetylmuramoyl-L-alanyl-D-glutamyl-L-lysine  (cytosol)
   Genes: 1590_._237_._peg_._2418

2. Undecaprenyl-diphosphate phosphohydrolase, EC 3.6.1.27
   H2O + Bactoprenyl diphosphate -> Phosphate + 2 H+ + Undecaprenylphosphate  (cytosol)
   Genes: 1590_._237_._peg_._1197

3. UDPMurAc(oyl-L-Ala-D-gamma-Glu-L-Lys-D-Ala-D-Ala):undecaprenyl-phosphate phospho-N-acetylmuramoyl-pentapeptide-transferase, EC 2.7.8.13
   Undecaprenylphosphate + UDPMurAc(oyl-L-Ala-D-gamma-Glu-L-Lys-D-Ala-D-Ala) <-> UMP + MurAc(oyl-L-Ala-D-gamma-Glu-L-Lys-D-Ala-D-Ala)-diphospho- undecaprenol  (cytosol)
   Genes: 1590_._237_._peg_._9

4. UDP-N-acetylmuramoyl-L-alanyl-gamma-D-glutamyl-meso-2,6-diaminopimeloyl-D-alanyl-D-alanine:undecaprenyl-phosphate phospho-N-acetylmuramoyl-pentapeptide-transferase, EC 2.7.8.13
   Undecaprenylphosphate + UDP-N-acetylmuramoyl-L-alanyl-D-glutamyl-6-carboxy-L-lysyl-D-alanyl- D-alanine <-> UMP + Undecaprenyl-diphospho-N-acetylmuramoyl-L-alanyl-D-glutamyl-meso-2-6-diaminopimeloyl-D-alanyl-D-alanine  (cytosol)
   Genes: 1590_._237_._peg_._9

5. UDP-N-acetyl-D-glucosamine:undecaprenyl-diphospho-N-acetylmuramoyl-L-alanyl-gamma-D-glutamyl-meso-2,6-diaminopimeloyl-D-alanyl-D-alanine 4-beta-N-acetylglucosaminlytransferase, EC 2.4.1.227
   UDP-N-acetylglucosamine + Undecaprenyl-diphospho-N-acetylmuramoyl-L-alanyl-D-glutamyl-meso-2-6-diaminopimeloyl-D-alanyl-D-alanine <-> UDP + Undecaprenyl-diphospho-N-acetylmuramoyl--N-acetylglucosamine-L-ala-D-glu-meso-2-6-diaminopimeloyl-D-ala-D-ala  (cytosol)
   Genes: 1590_._237_._peg_._11

6. UDP-N-acetyl-D-glucosamine:N-acetyl-alpha-D-muramyl(oyl-L-Ala-gamma-D-Glu-L-Lys-D-Ala-D-Ala)-diphosphoundecaprenol 4-beta-N-acetylglucosaminlytransferase, EC 2.4.1.227
   UDP-N-acetylglucosamine + MurAc(oyl-L-Ala-D-gamma-Glu-L-Lys-D-Ala-D-Ala)-diphospho- undecaprenol <-> UDP + Undecaprenyl-diphospho-N-acetylmuramoyl-(N-acetylglucosamine)-L-alanyl-gamma-D-glutamyl-L-lysyl-D-alanyl-D-alanine  (cytosol)
   Genes: 1590_._237_._peg_._11

7. Undecaprenyl-diphospho-N-acetylmuramoyl-(N-acetylglucosamine)-L-alanyl-gamma-D-glutamyl-L-lysyl-D-alanyl-D-alanine:ammonia ligase (ADP-forming), EC 6.3.5.-
   ATP + NH3 + Undecaprenyl-diphospho-N-acetylmuramoyl-(N-acetylglucosamine)-L-alanyl-gamma-D-glutamyl-L-lysyl-D-alanyl-D-alanine -> ADP + Phosphate + H+ + Undecaprenyl-diphospho-N-acetylmuramoyl-(N-acetylglucosamine)-L-alanyl-D-isoglutaminyl-L-lysyl-D-alanyl-D-alanine  (cytosol)
   Genes: 1590_._237_._peg_._2428

Genes: 1590_._237_._peg_._11, 1590_._237_._peg_._9, 1590_._237_._peg_._2418, 1590_._237_._peg_._2428, 1590_._237_._peg_._1197

Subsystem: Peptidoglycan biosynthesis